Biosynthesis of ansamycins in Francisella sp. (strain TX077308)
Subsystem of Path2Models BMID000000141183, a genome-scale metabolic model of Francisella sp. (strain TX077308). It holds 1 reaction and 1 gene.
The model assigns no subsystems; reactions are grouped by the KEGG pathway of their KEGG reaction, so a group may be only a fragment of its pathway. Arrows are two-way because the pipeline did not curate directions.

reaction | equation | compartment | EC | gene rule | PMID
sedoheptulose-7-phosphate:D-glyceraldehyde-3-phosphate glycolaldehydetransferase | sedoheptulose 7-phosphate(2-) + 1-deoxy-1-imino-D-erythrose 4-phosphate <=> 3-amino-3-deoxy-D-fructose 6-phosphate + D-ribose 5-phosphate | intracellular | 2.2.1.-, 2.2.1.1 | F7308_0993 | -